One subsystem of 78346.0 (lanl/friendlyNets), a genome-scale metabolic model of Bifidobacterium ruminantium: 8 reactions and 6 genes.
The model file names no subsystems; reactions are grouped by the subsystem or pathway that their identifiers have in BiGG, VMH, KEGG or MetaCyc, so a group may be only a fragment of its pathway.

1. 5-methyltetrahydrofolate:NADP+ oxidoreductase, EC 1.5.1.20
   5-Methyltetrahydrofolate + NADP <=> 5-10-Methylenetetrahydrofolate + NADPH + H+  (cytosol)
   Genes: MBM6745744.1

2. 5,10-methylenetetrahydrofolate:NADP+ oxidoreductase, EC 1.5.1.5
   NADP + 5-10-Methylenetetrahydrofolate <=> 5-10-Methenyltetrahydrofolate + NADPH  (cytosol)
   Genes: MBM6745835.1

3. 5,10-Methenyltetrahydrofolate 5-hydrolase(decyclizing), EC 3.5.4.9
   H2O + 5-10-Methenyltetrahydrofolate <=> H+ + 10-Formyltetrahydrofolate  (cytosol)
   Genes: MBM6745835.1

4. S-Aminomethyldihydrolipoylprotein:(6S)-tetrahydrofolate aminomethyltransferase (ammonia-forming), EC 2.1.2.10
   H2O + 5-10-Methenyltetrahydrofolate <=> H+ + 5-Formyltetrahydrofolate  (cytosol)
   Genes: MBM6746743.1

5. 5-Formyltetrahydrofolate cyclo-ligase (ADP-forming), EC 6.3.3.2
   5-Formyltetrahydrofolate + ATP => ADP + Phosphate + 5-10-Methenyltetrahydrofolate  (cytosol)
   Genes: MBM6746219.1

6. Formate:tetrahydrofolate ligase (ADP-forming), EC 6.3.4.3
   ATP + Formate + Tetrahydrofolate => ADP + Phosphate + 10-Formyltetrahydrofolate  (cytosol)
   Genes: MBM6747027.1

7. 5,6,7,8-Tetrahydrofolate:NADP+ oxidoreductase, EC 1.5.1.3
   NADP + Tetrahydrofolate <=> NADPH + H+ + Dihydrofolate  (cytosol)
   Genes: MBM6746126.1

8. Dihydrofolate:NADP+ oxidoreductase, EC 1.5.1.3
   Dihydrofolate + NADP <=> Folate + NADPH + H+  (cytosol)
   Genes: MBM6746126.1

Subsystem: One carbon pool by folate